AGORA2 Salmonella enterica subsp enterica serovar Montevideo str CT 02035320: Ascorbate and aldarate metabolism
Organism: Salmonella enterica subsp enterica serovar Montevideo str CT 02035320
6 reactions and 4 genes.

- L-ascorbate-6-phosphate + H2O => 3-keto-L-gulonate-6-phosphate + H+ in the cytosol. L-ascorbate 6-phosphate lactonase (EC 3.1.1.-), encoded by QX46_RS17670.
- D-Galactarate => 5-Dehydro-4-deoxy-D-glucarate + H2O in the cytosol. galactarate dehydratase (EC 4.2.1.42), encoded by QX46_RS15890.
- 5-Dehydro-4-deoxy-D-glucarate => 2-Hydroxy-3-oxopropanoate + Pyruvate in the cytosol. 5-dehydro-4-deoxyglucarate aldolase (EC 4.1.2.20), encoded by QX46_RS15895.
- 2-Hydroxy-3-oxopropanoate + Pyruvate <=> 2-Dehydro-3-deoxy-D-glucarate in the cytosol. 2-dehydro-3-deoxyglucarate aldolase (EC 4.1.2.20), encoded by QX46_RS15895.
- D-glucarate(2-) => 5-Dehydro-4-deoxy-D-glucarate + H2O in the cytosol. glucarate dehydratase (EC 4.2.1.40), encoded by QX46_RS06880.
- D-glucarate(2-) => 2-Dehydro-3-deoxy-D-glucarate + H2O in the cytosol. D-glucarate hydro-lyase (EC 4.2.1.40), encoded by QX46_RS06880.

Genes: QX46_RS15895, QX46_RS17670, QX46_RS15890, QX46_RS06880